thiamine salvage II in an organism or community that the file does not name
Subsystem of metaCycRxns (SysBioChalmers/RAVEN), a genome-scale metabolic model of an organism or community that the file does not name. It holds 3 reactions.

- ATP + 4-Methyl-5--2-hydroxyethyl-thiazole => ADP + H+ + 4-Methyl-5--2-phosphoethyl-thiazole. ATP:4-methyl-5-(2-hydroxyethyl)-thiazole 2-phosphotransferase (EC 2.7.1.50), no gene assigned.
- 4-Amino-2-methyl-5-diphosphomethylpyrimidine + H+ + 4-Methyl-5--2-phosphoethyl-thiazole => PPi + Thiamine phosphate. 2-Methyl-4-amino-5-hydroxymethylpyrimidine-diphosphate:4-methyl-5- (EC 2.5.1.3), no gene assigned.
- ATP + Thiamine phosphate => ADP + TPP. ATP:thiamin-phosphate phosphotransferase (EC 2.7.4.16), no gene assigned.